One subsystem of SRR9220741.asm1 (Gibbons-Lab/2021_microbiome_course_data), a genome-scale metabolic model of an organism or community that the file does not name: 6 reactions and 2 genes.
The model file names no subsystems; reactions are grouped by the subsystem or pathway that their identifiers have in BiGG, VMH, KEGG or MetaCyc, so a group may be only a fragment of its pathway.

- ATP [cytosol] + Fe(III)dicitrate [periplasm] + H2O [cytosol] -> ADP [cytosol] + Fe(III)dicitrate [cytosol] + H+ [cytosol] + Phosphate [cytosol]. Iron transport from ferric dicitrate via ABC system  periplasm, encoded by k141_16_56.
- 2 Citrate + Iron (Fe3+) <-> Fe(III)dicitrate in the cytosol. Ferric dicitrate chelation, spontaneous (no gene).
- Ferrypyoverdine P putida KT2440 specific [extracellular space] + H+ [periplasm] -> Ferrypyoverdine P putida KT2440 specific [periplasm] + H+ [cytosol]. Ferrypioverdine  Pputida specific  Ton dependent transport, no gene assigned.
- 2 Ferrypyoverdine P putida KT2440 specific + Reduced pyrroloquinoline-quinone <-> 2 Fe2+ + 2 H+ + Pyrroloquinoline-quinone + 2 Pyoverdine P putida specific in the periplasm. Ferrypyoverdine  dissociation reduction  Pputida specific, no gene assigned.
- ATP [cytosol] + H2O [cytosol] + Pyoverdine P putida specific [periplasm] -> ADP [cytosol] + H+ [cytosol] + Phosphate [cytosol] + Pyoverdine P putida specific [extracellular space]. Pyoverdine export system, encoded by k141_38_226.
- Iron (Fe3+) + Pyoverdine P putida specific <-> Ferrypyoverdine P putida KT2440 specific in the extracellular space. Ferripyoverdine complex formation  P putida KT2440 specific, spontaneous (no gene).

Genes: k141_16_56, k141_38_226

Subsystem: Iron uptake and metabolism